Cardiolipin Biosynthesis CL(12:0/14:0/i-16:0/a-21:0) (SMP0190212, PW191904)

Organism: Homo sapiens
Category: Metabolite Pathway / Metabolic

Summary
Cardiolipin (CL) is an important component of the inner mitochondrial membrane where it constitutes about 20% of the total lipid composition. It is essential for the optimal function of numerous enzymes that are involved in mitochondrial energy metabolism (Wikipedia). Cardiolipin biosynthesis occurs mainly in the mitochondria, but there also exists an alternative synthesis route for CDP-diacylglycerol that takes place in the endoplasmic reticulum. This second route may supplement this pathway. All membrane-localized enzymes are coloured dark green in the image. First, dihydroxyacetone phosphate (or glycerone phosphate) from glycolysis is used by the cytosolic enzyme glycerol-3-phosphate dehydrogenase [NAD(+)] to synthesize sn-glycerol 3-phosphate. Second, the mitochondrial outer membrane enzyme glycerol-3-phosphate acyltransferase esterifies an acyl-group to the sn-1 position of sn-glycerol 3-phosphate to form 1-acyl-sn-glycerol 3-phosphate (lysophosphatidic acid or LPA). Third, the enzyme 1-acyl-sn-glycerol-3-phosphate acyltransferase converts LPA into phosphatidic acid (PA or 1,2-diacyl-sn-glycerol 3-phosphate) by esterifying an acyl-group to the sn-2 position of the glycerol backbone. PA is then transferred to the inner mitochondrial membrane to continue cardiolipin synthesis. Fourth, magnesium-dependent phosphatidate cytidylyltransferase catalyzes the conversion of PA into CDP-diacylglycerol. Fifth, CDP-diacylglycerol--glycerol-3-phosphate 3-phosphatidyltransferase synthesizes phosphatidylglycerophosphate (PGP). Sixth, phosphatidylglycerophosphatase and protein-tyrosine phosphatase dephosphorylates PGP to form phosphatidylglycerol (PG). Last, cardiolipin synthase catalyzes the synthesis of cardiolipin by transferring a phosphatidyl group from a second CDP-diacylglycerol to PG. It requires a divalent metal cation cofactor.

Reactions among these elements
1. Dihydroxyacetone phosphate + NADH => Glycerol 3-phosphate + NAD; catalyst: Glycerol-3-phosphate dehydrogenase [NAD(+)], cytoplasmic (GPD1)
2. Lauroyl-CoA + Glycerol 3-phosphate => Coenzyme A + LysoPA(12:0/0:0); catalyst: Glycerol-3-phosphate acyltransferase (GPAM), glycerol-3-phosphate acyltransferase

Proteins
Glycerol-3-phosphate dehydrogenase [NAD(+)], cytoplasmic (GPD1, P21695); 1-Acyl-sn-glycerol-3-phosphate acyltransferase epsilon (AGPAT5, Q9NUQ2); Phosphatidate cytidylyltransferase 2 (CDS2, O95674); CDP-diacylglycerol--glycerol-3-phosphate 3-phosphatidyltransferase, mitochondrial (PGS1, Q32NB8); Phosphatidylglycerophosphatase and protein-tyrosine phosphatase 1 (PTPMT1, Q8WUK0); Cardiolipin synthase (CRLS1, Q9UJA2); Glycerol-3-phosphate acyltransferase

Genes in the diagram
GPAM

Metabolites
CDP-DG(12:0/14:0); CDP-DG(i-16:0/a-21:0); Coenzyme A; Cytidine monophosphate; Cytidine triphosphate; Dihydroxyacetone phosphate; Glycerol 3-phosphate; Hydrogen Ion; Lauroyl-CoA; LysoPA(12:0/0:0); NAD; NADH; PA(12:0/14:0); PG(16:0/16:0); PGP(12:0/14:0); Phosphate; Pyrophosphate; Tetradecanoyl-CoA ; Water

References
PMID 16678169, PMID 21173190, PMID 22409430, PMID 16460752, PMID 24549054, PMID 7772607, PMID 14702039, PMID 17974005